Model Exported from COBRA Toolbox (hongzhonglu/yeast_GEM_multi_omics_analysis): Sphingolipid metabolism
Organism: Saccharomyces cerevisiae S288C
82 reactions and 12 genes.

1. IPS phospholipase C
   H2O + mannosylinositol phosphorylceramide A (C24) => ceramide-1 (C24) + mannose-1D-myo-inositol 1-phosphate  (cytoplasm)
   Genes: ISC1

2. ceramide-1 hydroxylase (24C)
   ceramide-1 (C24) + H+ + NADPH + oxygen => ceramide-2 (C24) + H2O + NADP(+)  (cytoplasm)
   Genes: SUR2

3. ceramide-3 synthase (24C)
   ceramide-2 (C24) + H+ + NADPH + oxygen => ceramide-3 (C24) + H2O + NADP(+)  (cytoplasm)
   Genes: SCS7

4. ceramide-4 synthase (24C)
   ceramide-3 (C24) + H+ + NADPH + oxygen => ceramide-4 (C24) + H2O + NADP(+)  (cytoplasm)
   Genes: SCS7

5. dihydroceramidase
   ceramide-2 (C24) + H2O => lignoceric acid + phytosphingosine  (cytoplasm)
   Genes: YDC1
   Note: model.S(611,299) curated (PR #222)

6. dihydroceramidase
   lignoceric acid + sphinganine <=> ceramide-1 (C24) + H2O  (cytoplasm)
   Genes: YDC1
   Note: model.S(611,297) curated (PR #222)

7. ceramide-1 hydroxylase (24C)
   ceramide-1 (C24) + H+ + NADPH + oxygen => ceramide-2' (C24) + H2O + NADP(+)  (cytoplasm)
   Genes: SCS7

8. phytoceramidase
   lignoceric acid + phytosphingosine => ceramide-2 (C24) + H2O  (cytoplasm)
   Genes: YPC1
   Note: model.S(611,708) curated (PR #222)

9. ceramide-2 synthase (24C)
   phytosphingosine + tetracosanoyl-CoA => ceramide-2 (C24) + coenzyme A + H+  (cytoplasm)
   Genes: LAC1 and LAG1 and LIP1

10. ceramide-2 synthase (26C)
   hexacosanoyl-CoA + phytosphingosine => ceramide-2 (C26) + coenzyme A + H+  (cytoplasm)
   Genes: LAC1 and LAG1 and LIP1
   Note: MetaNetX ID curated (PR #220) | alternative MetaNetX ID MNXR110323 (PR #220)

11. ceramide-3 synthase (26C)
   ceramide-2 (C26) + H+ + NADPH + oxygen => ceramide-3 (C26) + H2O + NADP(+)  (cytoplasm)
   Genes: SCS7

12. ceramide-4 synthase (26C)
   ceramide-3 (C26) + H+ + NADPH + oxygen => ceramide-4 (C26) + H2O + NADP(+)  (cytoplasm)
   Genes: SCS7

13. dihydroceramidase
   ceramide-2 (C26) + H2O => cerotic acid + phytosphingosine  (cytoplasm)
   Genes: YDC1
   Note: model.S(611,300) curated (PR #222)

14. dihydroceramidase
   cerotic acid + sphinganine <=> ceramide-1 (C26) + H2O  (cytoplasm)
   Genes: YDC1
   Note: model.S(611,298) curated (PR #222)

15. ceramide-1 hydroxylase (26C)
   ceramide-1 (C26) + H+ + NADPH + oxygen => ceramide-2 (C26) + H2O + NADP(+)  (cytoplasm)
   Genes: SUR2

16. ceramide-1 hydroxylase (26C)
   ceramide-1 (C26) + H+ + NADPH + oxygen => ceramide-2' (C26) + H2O + NADP(+)  (cytoplasm)
   Genes: SCS7

17. sphingolipid long chain base kinase (phytosphingosine)
   ATP + phytosphingosine => ADP + H+ + phytosphingosine 1-phosphate  (cytoplasm)
   Genes: LCB5 or LCB4

18. sphingoid base-phosphate phosphatase (phytosphingosine 1-phosphate)
   H2O + phytosphingosine 1-phosphate => phosphate + phytosphingosine  (cytoplasm)
   Genes: LCB3 or YSR3

19. IPS phospholipase C
   H2O + mannosylinositol phosphorylceramide A (C26) => ceramide-1 (C26) + mannose-1D-myo-inositol 1-phosphate  (cytoplasm)
   Genes: ISC1

20. IPS phospholipase C
   H2O + mannosylinositol phosphorylceramide B' (C24) => ceramide-2' (C24) + mannose-1D-myo-inositol 1-phosphate  (cytoplasm)
   Genes: ISC1

21. IPS phospholipase C
   H2O + mannosylinositol phosphorylceramide B' (C26) => ceramide-2' (C26) + mannose-1D-myo-inositol 1-phosphate  (cytoplasm)
   Genes: ISC1

22. IPS phospholipase C
   H2O + mannosylinositol phosphorylceramide B (C24) => ceramide-2 (C24) + mannose-1D-myo-inositol 1-phosphate  (cytoplasm)
   Genes: ISC1

23. IPS phospholipase C
   H2O + mannosylinositol phosphorylceramide B (C26) => ceramide-2 (C26) + mannose-1D-myo-inositol 1-phosphate  (cytoplasm)
   Genes: ISC1

24. IPS phospholipase C
   H2O + mannosylinositol phosphorylceramide C (C24) => ceramide-3 (C24) + mannose-1D-myo-inositol 1-phosphate  (cytoplasm)
   Genes: ISC1

25. IPS phospholipase C
   H2O + mannosylinositol phosphorylceramide C (C26) => ceramide-3 (C26) + mannose-1D-myo-inositol 1-phosphate  (cytoplasm)
   Genes: ISC1

26. IPS phospholipase C
   H2O + mannosylinositol phosphorylceramide D (C24) => ceramide-4 (C24) + mannose-1D-myo-inositol 1-phosphate  (cytoplasm)
   Genes: ISC1

27. IPS phospholipase C
   H2O + mannosylinositol phosphorylceramide D (C26) => ceramide-4 (C26) + mannose-1D-myo-inositol 1-phosphate  (cytoplasm)
   Genes: ISC1

28. IPS phospholipase C
   H2O + inositol phosphomannosylinositol phosphoceramide A (C24) => ceramide-1 (C24) + mannose-(1D-myo-inositol 1-phosphate)2  (cytoplasm)
   Genes: ISC1

29. IPS phospholipase C
   H2O + inositol phosphomannosylinositol phosphoceramide A (C26) => ceramide-1 (C26) + mannose-(1D-myo-inositol 1-phosphate)2  (cytoplasm)
   Genes: ISC1

30. IPS phospholipase C
   H2O + inositol phosphomannosylinositol phosphoceramide B' (C24) => ceramide-2' (C24) + mannose-(1D-myo-inositol 1-phosphate)2  (cytoplasm)
   Genes: ISC1

31. IPS phospholipase C
   H2O + inositol phosphomannosylinositol phosphoceramide B' (C26) => ceramide-2' (C26) + mannose-(1D-myo-inositol 1-phosphate)2  (cytoplasm)
   Genes: ISC1

32. IPS phospholipase C
   H2O + inositol phosphomannosylinositol phosphoceramide B (C24) => ceramide-2 (C24) + mannose-(1D-myo-inositol 1-phosphate)2  (cytoplasm)
   Genes: ISC1

33. IPS phospholipase C
   H2O + inositol phosphomannosylinositol phosphoceramide B (C26) => ceramide-2 (C26) + mannose-(1D-myo-inositol 1-phosphate)2  (cytoplasm)
   Genes: ISC1

34. IPS phospholipase C
   H2O + inositol phosphomannosylinositol phosphoceramide C (C24) => ceramide-3 (C24) + mannose-(1D-myo-inositol 1-phosphate)2  (cytoplasm)
   Genes: ISC1

35. IPS phospholipase C
   H2O + inositol phosphomannosylinositol phosphoceramide C (C26) => ceramide-3 (C26) + mannose-(1D-myo-inositol 1-phosphate)2  (cytoplasm)
   Genes: ISC1

36. IPS phospholipase C
   H2O + inositol phosphomannosylinositol phosphoceramide D (C24) => ceramide-4 (C24) + mannose-(1D-myo-inositol 1-phosphate)2  (cytoplasm)
   Genes: ISC1

37. IPS phospholipase C
   H2O + inositol phosphomannosylinositol phosphoceramide D (C26) => ceramide-4 (C26) + mannose-(1D-myo-inositol 1-phosphate)2  (cytoplasm)
   Genes: ISC1

38. IPS phospholipase C
   H2O + inositol-P-ceramide A (C24) => 1D-myo-inositol 3-phosphate + ceramide-1 (C24) + 2 H+  (cytoplasm)
   Genes: ISC1
   Note: model.S(606,481) curated (PR #222)

39. IPS phospholipase C
   H2O + inositol-P-ceramide A (C26) => 1D-myo-inositol 3-phosphate + ceramide-1 (C26) + 2 H+  (cytoplasm)
   Genes: ISC1
   Note: model.S(606,482) curated (PR #222)

40. IPS phospholipase C
   H2O + inositol-P-ceramide B' (C24) => 1D-myo-inositol 3-phosphate + ceramide-2' (C24) + 2 H+  (cytoplasm)
   Genes: ISC1
   Note: model.S(606,483) curated (PR #222)

41. IPS phospholipase C
   H2O + inositol-P-ceramide B' (C26) => 1D-myo-inositol 3-phosphate + ceramide-2' (C26) + 2 H+  (cytoplasm)
   Genes: ISC1
   Note: model.S(606,484) curated (PR #222)

42. IPS phospholipase C
   H2O + inositol-P-ceramide B (C24) => 1D-myo-inositol 3-phosphate + ceramide-2 (C24) + 2 H+  (cytoplasm)
   Genes: ISC1
   Note: model.S(606,485) curated (PR #222)

43. IPS phospholipase C
   H2O + inositol-P-ceramide B (C26) => 1D-myo-inositol 3-phosphate + ceramide-2 (C26) + 2 H+  (cytoplasm)
   Genes: ISC1
   Note: model.S(606,486) curated (PR #222)

44. IPS phospholipase C
   H2O + inositol-P-ceramide C (C24) => 1D-myo-inositol 3-phosphate + ceramide-3 (C24) + 2 H+  (cytoplasm)
   Genes: ISC1
   Note: model.S(606,487) curated (PR #222)

45. IPS phospholipase C
   H2O + inositol-P-ceramide C (C26) => 1D-myo-inositol 3-phosphate + ceramide-3 (C26) + 2 H+  (cytoplasm)
   Genes: ISC1
   Note: model.S(606,488) curated (PR #222)

46. IPS phospholipase C
   H2O + inositol-P-ceramide D (C24) => 1D-myo-inositol 3-phosphate + ceramide-4 (C24) + 2 H+  (cytoplasm)
   Genes: ISC1
   Note: model.S(606,489) curated (PR #222)

47. IPS phospholipase C
   H2O + inositol-P-ceramide D (C26) => 1D-myo-inositol 3-phosphate + ceramide-4 (C26) + 2 H+  (cytoplasm)
   Genes: ISC1
   Note: model.S(606,490) curated (PR #222)

48. IPS phospholipase C
   H2O + mannosylinositol phosphorylceramide A (C24) => ceramide-1 (C24) + mannose-1D-myo-inositol 1-phosphate  (cytoplasm)
   Genes: ISC1

49. IPS phospholipase C
   H2O + mannosylinositol phosphorylceramide A (C26) => ceramide-1 (C26) + mannose-1D-myo-inositol 1-phosphate  (cytoplasm)
   Genes: ISC1

50. IPS phospholipase C
   H2O + mannosylinositol phosphorylceramide B' (C24) => ceramide-2' (C24) + mannose-1D-myo-inositol 1-phosphate  (cytoplasm)
   Genes: ISC1

51. IPS phospholipase C
   H2O + mannosylinositol phosphorylceramide B' (C26) => ceramide-2' (C26) + mannose-1D-myo-inositol 1-phosphate  (cytoplasm)
   Genes: ISC1

52. IPS phospholipase C
   H2O + mannosylinositol phosphorylceramide B (C24) => ceramide-2 (C24) + mannose-1D-myo-inositol 1-phosphate  (cytoplasm)
   Genes: ISC1

53. IPS phospholipase C
   H2O + mannosylinositol phosphorylceramide B (C26) => ceramide-2 (C26) + mannose-1D-myo-inositol 1-phosphate  (cytoplasm)
   Genes: ISC1

54. IPS phospholipase C
   H2O + mannosylinositol phosphorylceramide C (C24) => ceramide-3 (C24) + mannose-1D-myo-inositol 1-phosphate  (cytoplasm)
   Genes: ISC1

55. IPS phospholipase C
   H2O + mannosylinositol phosphorylceramide C (C26) => ceramide-3 (C26) + mannose-1D-myo-inositol 1-phosphate  (cytoplasm)
   Genes: ISC1

56. IPS phospholipase C
   H2O + mannosylinositol phosphorylceramide D (C24) => ceramide-4 (C24) + mannose-1D-myo-inositol 1-phosphate  (cytoplasm)
   Genes: ISC1

57. IPS phospholipase C
   H2O + mannosylinositol phosphorylceramide D (C26) => ceramide-4 (C26) + mannose-1D-myo-inositol 1-phosphate  (cytoplasm)
   Genes: ISC1

58. IPS phospholipase C
   H2O + inositol phosphomannosylinositol phosphoceramide A (C24) => ceramide-1 (C24) + mannose-(1D-myo-inositol 1-phosphate)2  (cytoplasm)
   Genes: ISC1

59. IPS phospholipase C
   H2O + inositol phosphomannosylinositol phosphoceramide A (C26) => ceramide-1 (C26) + mannose-(1D-myo-inositol 1-phosphate)2  (cytoplasm)
   Genes: ISC1

60. IPS phospholipase C
   H2O + inositol phosphomannosylinositol phosphoceramide B' (C24) => ceramide-2' (C24) + mannose-(1D-myo-inositol 1-phosphate)2  (cytoplasm)
   Genes: ISC1

61. IPS phospholipase C
   H2O + inositol phosphomannosylinositol phosphoceramide B' (C26) => ceramide-2' (C26) + mannose-(1D-myo-inositol 1-phosphate)2  (cytoplasm)
   Genes: ISC1

62. IPS phospholipase C
   H2O + inositol phosphomannosylinositol phosphoceramide B (C24) => ceramide-2 (C24) + mannose-(1D-myo-inositol 1-phosphate)2  (cytoplasm)
   Genes: ISC1

63. IPS phospholipase C
   H2O + inositol phosphomannosylinositol phosphoceramide B (C26) => ceramide-2 (C26) + mannose-(1D-myo-inositol 1-phosphate)2  (cytoplasm)
   Genes: ISC1

64. IPS phospholipase C
   H2O + inositol phosphomannosylinositol phosphoceramide C (C24) => ceramide-3 (C24) + mannose-(1D-myo-inositol 1-phosphate)2  (cytoplasm)
   Genes: ISC1

65. IPS phospholipase C
   H2O + inositol phosphomannosylinositol phosphoceramide C (C26) => ceramide-3 (C26) + mannose-(1D-myo-inositol 1-phosphate)2  (cytoplasm)
   Genes: ISC1

66. IPS phospholipase C
   H2O + inositol phosphomannosylinositol phosphoceramide D (C24) => ceramide-4 (C24) + mannose-(1D-myo-inositol 1-phosphate)2  (cytoplasm)
   Genes: ISC1

67. IPS phospholipase C
   H2O + inositol phosphomannosylinositol phosphoceramide D (C26) => ceramide-4 (C26) + mannose-(1D-myo-inositol 1-phosphate)2  (cytoplasm)
   Genes: ISC1

68. IPS phospholipase C
   H2O + inositol-P-ceramide A (C24) => 1D-myo-inositol 1-phosphate + ceramide-1 (C24) + 2 H+  (cytoplasm)
   Genes: ISC1
   Note: model.S(602,511) curated (PR #222)

69. IPS phospholipase C
   H2O + inositol-P-ceramide A (C26) => 1D-myo-inositol 1-phosphate + ceramide-1 (C26) + 2 H+  (cytoplasm)
   Genes: ISC1
   Note: model.S(602,512) curated (PR #222)

70. IPS phospholipase C
   H2O + inositol-P-ceramide B' (C24) => 1D-myo-inositol 1-phosphate + ceramide-2' (C24) + 2 H+  (cytoplasm)
   Genes: ISC1
   Note: model.S(602,513) curated (PR #222)

71. IPS phospholipase C
   H2O + inositol-P-ceramide B' (C26) => 1D-myo-inositol 1-phosphate + ceramide-2' (C26) + 2 H+  (cytoplasm)
   Genes: ISC1
   Note: model.S(602,514) curated (PR #222)

72. IPS phospholipase C
   H2O + inositol-P-ceramide B (C24) => 1D-myo-inositol 1-phosphate + ceramide-2 (C24) + 2 H+  (cytoplasm)
   Genes: ISC1
   Note: model.S(602,515) curated (PR #222)

73. IPS phospholipase C
   H2O + inositol-P-ceramide B (C26) => 1D-myo-inositol 1-phosphate + ceramide-2 (C26) + 2 H+  (cytoplasm)
   Genes: ISC1
   Note: model.S(602,516) curated (PR #222)

74. IPS phospholipase C
   H2O + inositol-P-ceramide C (C24) => 1D-myo-inositol 1-phosphate + ceramide-3 (C24) + 2 H+  (cytoplasm)
   Genes: ISC1
   Note: model.S(602,517) curated (PR #222)

75. IPS phospholipase C
   H2O + inositol-P-ceramide C (C26) => 1D-myo-inositol 1-phosphate + ceramide-3 (C26) + 2 H+  (cytoplasm)
   Genes: ISC1
   Note: model.S(602,518) curated (PR #222)

76. IPS phospholipase C
   H2O + inositol-P-ceramide D (C24) => 1D-myo-inositol 1-phosphate + ceramide-4 (C24) + 2 H+  (cytoplasm)
   Genes: ISC1
   Note: model.S(602,519) curated (PR #222)

77. IPS phospholipase C
   H2O + inositol-P-ceramide D (C26) => 1D-myo-inositol 1-phosphate + ceramide-4 (C26) + 2 H+  (cytoplasm)
   Genes: ISC1
   Note: model.S(602,520) curated (PR #222)

78. ceramide-1 synthase (24C)
   sphinganine + tetracosanoyl-CoA => ceramide-1 (C24) + coenzyme A + H+  (cytoplasm)
   Genes: LAC1 and LAG1 and LIP1

79. ceramide-1 synthase (26C)
   hexacosanoyl-CoA + sphinganine => ceramide-1 (C26) + coenzyme A + H+  (cytoplasm)
   Genes: LAC1 and LAG1 and LIP1
   Note: MetaNetX ID curated (PR #220) | alternative MetaNetX ID MNXR110315 (PR #220)

80. phytosphingosine synthesis
   H+ + NADPH + oxygen + sphinganine => H2O + NADP(+) + phytosphingosine  (cytoplasm)
   Genes: SUR2
   Note: MetaNetX ID curated (PR #220) | alternative MetaNetX ID MNXR110321 (PR #220)

81. sphingoid base-phosphate phosphatase (sphinganine 1-phosphatase)
   H2O + sphinganine 1-phosphate => phosphate + sphinganine  (cytoplasm)
   Genes: LCB3 or YSR3

82. sphingolipid long chain base kinase (sphinganine)
   ATP + sphinganine => ADP + H+ + sphinganine 1-phosphate  (cytoplasm)
   Genes: LCB5 or LCB4